# Naphthalene degradation - Actinoplanes sp. N902-109
KEGG pathway actn00626
Organism: Actinoplanes sp. N902-109 (Prokaryotes > Bacteria > Actinomycetota > Actinoplanes)
Derived from the reference map by orthology, which does not show that the pathway is active here.
Class: Metabolism > Xenobiotics biodegradation and metabolism

Reactions:
* 1-Hydroxymethylnaphthalene => 1-Naphthaldehyde. 1-Hydroxymethylnaphthalene + NAD+ <=> 1-Naphthaldehyde + NADH + H+ (R06917, EC 1.1.1.1). Catalysed by S-(hydroxymethyl)glutathione dehydrogenase / alcohol dehydrogenase: L083_3613; acetaldehyde dehydrogenase / alcohol dehydrogenase: L083_3437; alcohol dehydrogenase, propanol-preferring: L083_3461.
* (2-Naphthyl)methanol => 2-Naphthaldehyde. (2-Naphthyl)methanol + NAD+ <=> 2-Naphthaldehyde + NADH + H+ (R06927, EC 1.1.1.1). Catalysed by S-(hydroxymethyl)glutathione dehydrogenase / alcohol dehydrogenase: L083_3613; acetaldehyde dehydrogenase / alcohol dehydrogenase: L083_3437; alcohol dehydrogenase, propanol-preferring: L083_3461.
